One subsystem of 1134454.3 (emmamglass/PATHGENN), a genome-scale metabolic model of Cutibacterium acnes HL096PA1: 6 reactions and 2 genes.
The model file names no subsystems; reactions are grouped by the subsystem or pathway that their identifiers have in BiGG, VMH, KEGG or MetaCyc, so a group may be only a fragment of its pathway.
The model names genes by KEGG entries, such as pac:PPA1362. These are probably homologs, not this organism's own genes.

- 2-(2'-Methylthio)ethylmalate <-> 3-(2'-Methylthio)ethylmalate in the cytosol. 2-(2'-methylthio)ethylmalate hydroxymutase (EC 5.4.4.-), encoded by pac:PPA1362 or pac:PPA1363.
- 2-(7'-Methylthio)heptylmalate <-> 3-(7'-Methylthio)heptylmalate in the cytosol. 2-(3'-methylthio)heptylmalate hydroxymutase (EC 5.4.4.-), encoded by pac:PPA1362 or pac:PPA1363.
- 2-(4'-Methylthio)butylmalate <-> 3-(4'-Methylthio)butylmalate in the cytosol. 2-(3'-methylthio)butylmalate hydroxymutase (EC 5.4.4.-), encoded by pac:PPA1362 or pac:PPA1363.
- 2-(5'-Methylthio)pentylmalate <-> 3-(5'-Methylthio)pentylmalate in the cytosol. 2-(3'-methylthio)pentylmalate hydroxymutase (EC 5.4.4.-), encoded by pac:PPA1362 or pac:PPA1363.
- 2-(6'-Methylthio)hexylmalate <-> 3-(6'-Methylthio)hexylmalate in the cytosol. 2-(3'-methylthio)hexylmalate hydroxymutase (EC 5.4.4.-), encoded by pac:PPA1362 or pac:PPA1363.
- 2-(3'-Methylthio)propylmalate <-> 3-(3'-Methylthio)propylmalate in the cytosol. 2-(3'-methylthio)propylmalate hydroxymutase (EC 5.4.4.-), encoded by pac:PPA1362 or pac:PPA1363.

Subsystem: Glucosinolate biosynthesis